One subsystem of filtered-Reactions.tbl (DriesClose/Validation-PaRMMoSaHN), a genome-scale metabolic model of an organism or community that the file does not name: 3 reactions and 3 genes.

- ATP + L-Aspartate <=> ADP + 4-Phospho-L-aspartate in the cytosol. ATP:L-aspartate 4-phosphotransferase (EC 2.7.2.4), encoded by BPNJPA_10380. KEGG R00480; MetaNetX MNXR96085.
- Phosphate + NADP + L-Aspartate4-semialdehyde <=> H+ + NADPH + 4-Phospho-L-aspartate in the cytosol. L-Aspartate-4-semialdehyde:NADP+ oxidoreductase (phosphorylating) (EC 1.2.1.11), encoded by BPNJPA_05035. KEGG R02291; MetaNetX MNXR96039.
- Pyruvate + L-Aspartate4-semialdehyde => H+ + H2O + (2S,4S)-4-Hydroxy-2,3,4,5-tetrahydrodipicolinate in the cytosol. L-Aspartate-4-semialdehyde hydro-lyase (adding pyruvate and cyclizing) (EC 4.3.3.7, 4.2.1.52), encoded by BPNJPA_10430.

Subsystem: dipicolinate biosynthesis